melibiose degradation in an organism or community that the file does not name
Subsystem of GCA_040096145.1 (dienerlab/2026_strain_course), a genome-scale metabolic model of an organism or community that the file does not name. It holds 31 reactions and 1 gene.

1. Galactosylglycerol galactohydrolase, EC 3.2.1.22
   H2O + Galactosylglycerol => Glycerol + Galactose  (cytosol)
   Genes: JBBMFH010000019_1_60
   KEGG R01104; MetaNetX MNXR100115

2. 3-O-alpha-D-Galactosyl-1D-myo-inositol galactohydrolase, EC 3.2.1.22
   H2O + Galactinol => Galactose + L-Inositol  (cytosol)
   Genes: JBBMFH010000019_1_60
   KEGG R01194, R06093; MetaNetX MNXR99984

3. Epimelibiose galactohydrolase, EC 3.2.1.22
   H2O + Epimelibiose => Galactose + D-Mannose  (cytosol)
   Genes: JBBMFH010000019_1_60
   KEGG R01329, R06142; MetaNetX MNXR97918

4. Melibiitol galactohydrolase, EC 3.2.1.22
   H2O + Melibiitol => Galactose + Sorbitol  (cytosol)
   Genes: JBBMFH010000019_1_60
   KEGG R02926; MetaNetX MNXR101463

5. D-Galactosyl-D-galactosyl-D-glucosyl-N-acylsphingosine, EC 3.2.1.22
   H2O + D-Galactosyl-D-galactosyl-D-glucosyl-N-acylsphingosine => Galactose + LacCer  (cytosol)
   Genes: JBBMFH010000019_1_60

6. a-galactosidase (stachyose), EC 3.2.1.22
   H2O + Stachyose => Galactose + Melitose  (cytosol)
   Genes: JBBMFH010000019_1_60
   KEGG R03634, R06152; MetaNetX MNXR100010

7. Raffinose galactohydrolase, EC 3.2.1.22
   H2O + Melitose => Sucrose + Galactose  (cytosol)
   Genes: JBBMFH010000019_1_60
   KEGG R01103, R06070; MetaNetX MNXR103419

8. Raffinose galactohydrolase, EC 3.2.1.22
   H2O + Melitose => Sucrose + beta D-Galactose  (cytosol)
   Genes: JBBMFH010000019_1_60

9. Raffinose galactohydrolase, EC 3.2.1.22
   H2O + Melitose => Sucrose + alpha-D-Galactose  (cytosol)
   Genes: JBBMFH010000019_1_60

10. alpha-galactosidase, putative / melibiase, putative / alpha-D-galactoside galactohydrolase, putative, EC 3.2.1.22
   H2O + Digalactosylceramide <=> Galactose + Cerebroside  (cytosol)
   Genes: JBBMFH010000019_1_60

11. alpha-galactosidase, putative / melibiase, putative / alpha-D-galactoside galactohydrolase, putative, EC 3.2.1.22
   H2O + DGDG <=> Galactose + MGDG  (cytosol)
   Genes: JBBMFH010000019_1_60

12. rxn03838, EC 3.2.1.22
   H2O + Manninotriose => Galactose + Melibiose  (cytosol)
   Genes: JBBMFH010000019_1_60
   KEGG R05549, R06096; MetaNetX MNXR101747

13. melibiose galactohydrolase, EC 3.2.1.22
   H2O + Melibiose => D-Glucose + Galactose  (cytosol)
   Genes: JBBMFH010000019_1_60
   KEGG R01101, R06091; MetaNetX MNXR97317

14. alpha-D-galactosidase, EC 3.2.1.22
   H2O + Melibiose => beta-D-Glucose + alpha-D-Galactose  (cytosol)
   Genes: JBBMFH010000019_1_60

15. melibiose galactohydrolase, EC 3.2.1.22
   H2O + Melibiose => ALPHA-D-GLUCOSE + alpha-D-Galactose  (cytosol)
   Genes: JBBMFH010000019_1_60

16. Digalactosylceramide galactohydrolase, EC 3.2.1.22
   H2O + Digalactosylceramide => Galactose + Cerebroside  (cytosol)
   Genes: JBBMFH010000019_1_60

17. Digalactosyl-diacylglycerol galactohydrolase, EC 3.2.1.22
   H2O + DGDG => Galactose + MGDG  (cytosol)
   Genes: JBBMFH010000019_1_60
   KEGG R04470; MetaNetX MNXR108908

18. Galactosylglycerol galactohydrolase, EC 3.2.1.22
   H2O + Galactosylglycerol => Glycerol + beta D-Galactose  (cytosol)
   Genes: JBBMFH010000019_1_60

19. Galactosylglycerol galactohydrolase, EC 3.2.1.22
   H2O + Galactosylglycerol => Glycerol + alpha-D-Galactose  (cytosol)
   Genes: JBBMFH010000019_1_60

20. 1-alpha-D-Galactosyl-myo-inositol galactohydrolase, EC 3.2.1.22
   H2O + Galactinol => L-Inositol + beta D-Galactose  (cytosol)
   Genes: JBBMFH010000019_1_60

21. 1-alpha-D-Galactosyl-myo-inositol galactohydrolase, EC 3.2.1.22
   H2O + Galactinol => L-Inositol + alpha-D-Galactose  (cytosol)
   Genes: JBBMFH010000019_1_60

22. Epimelibiose galactohydrolase, EC 3.2.1.22
   H2O + Epimelibiose => alpha-D-Galactose + ALPHA-D-MANNOSE  (cytosol)
   Genes: JBBMFH010000019_1_60

23. Melibiitol galactohydrolase, EC 3.2.1.22
   H2O + Melibiitol => Sorbitol + beta D-Galactose  (cytosol)
   Genes: JBBMFH010000019_1_60

24. Melibiitol galactohydrolase, EC 3.2.1.22
   H2O + Melibiitol => Sorbitol + alpha-D-Galactose  (cytosol)
   Genes: JBBMFH010000019_1_60

25. R03634, EC 3.2.1.22
   H2O + Stachyose => Melitose + beta D-Galactose  (cytosol)
   Genes: JBBMFH010000019_1_60

26. R03634, EC 3.2.1.22
   H2O + Stachyose => Melitose + alpha-D-Galactose  (cytosol)
   Genes: JBBMFH010000019_1_60

27. Digalactosylceramide galactohydrolase, EC 3.2.1.22
   H2O + Digalactosylceramide => beta D-Galactose + Cerebroside  (cytosol)
   Genes: JBBMFH010000019_1_60

28. Digalactosylceramide galactohydrolase, EC 3.2.1.22
   H2O + Digalactosylceramide => Cerebroside + alpha-D-Galactose  (cytosol)
   Genes: JBBMFH010000019_1_60

29. Digalactosyl-diacylglycerol galactohydrolase, EC 3.2.1.22
   H2O + 2,3-Di-O-acyl-1-O-(6-O-alpha-D-galactosyl-beta-D-galactosyl)-D- glycerol => beta D-Galactose + MGDG  (cytosol)
   Genes: JBBMFH010000019_1_60

30. Digalactosyl-diacylglycerol galactohydrolase, EC 3.2.1.22
   H2O + 2,3-Di-O-acyl-1-O-(6-O-alpha-D-galactosyl-beta-D-galactosyl)-D- glycerol => MGDG + alpha-D-Galactose  (cytosol)
   Genes: JBBMFH010000019_1_60

31. R05549, EC 3.2.1.22
   H2O + Manninotriose => Melibiose + alpha-D-Galactose  (cytosol)
   Genes: JBBMFH010000019_1_60